Cobalamin transport and metabolism - Pyrococcus sp. NA2
KEGG pathway pyn04980
Organism: Pyrococcus sp. NA2 (Prokaryotes > Archaea > Methanobacteriota > Pyrococcus)
Projected from a reference pathway through KEGG orthologs, so not all of it need apply to this organism.
Class: Organismal Systems > Digestive system

[Interactions and regulation (reference wiring, genes placed by orthology)]
  PNA2_1284 [MMAB] activates Cob(II)alamin by binding.
  Cobamide coenzyme binds PNA2_0789 [MMAA].

[Genes]
  PNA2_1284: hypothetical protein [K00798; EC 2.5.1.17]
  PNA2_0789: hypothetical protein [K07588; EC 3.6.5.-]
